Pathway: Streptomycin biosynthesis - Streptomyces sp. ICC1
KEGG pathway stii00521
Organism: Streptomyces sp. ICC1 (Prokaryotes > Bacteria > Actinomycetota > Streptomyces)
The steps and any description are KEGG's general ones. This genome's genes are matched to them by orthology.
Only part of this genome's gene assignments is listed here.
Class: Metabolism > Biosynthesis of other secondary metabolites

dTDP-L-Rha biosynthesis, Glc-1P => dTDP-L-Rha (module M00793, complete in this genome)
(1) D-Glucose 1-phosphate => dTDP-glucose. dTTP + D-Glucose 1-phosphate <=> Diphosphate + dTDP-glucose (R02328, EC 2.7.7.24). Catalysed by glucose-1-phosphate thymidylyltransferase: rfbA (DRB96_07860).
(2) dTDP-glucose => dTDP-4-oxo-6-deoxy-D-glucose. dTDP-glucose <=> dTDP-4-oxo-6-deoxy-D-glucose + H2O (R06513, EC 4.2.1.46). Catalysed by dTDP-glucose 4,6-dehydratase: rfbB (DRB96_07855).
(3) dTDP-4-oxo-6-deoxy-D-glucose <=> dTDP-4-dehydro-beta-L-rhamnose (R06514, EC 5.1.3.13). Catalysed by dTDP-4-dehydrorhamnose 3,5-epimerase: rfbC (DRB96_07865).
(4) dTDP-4-dehydro-beta-L-rhamnose => dTDP-L-rhamnose. Reaction R02777.

Modules complete in this genome
* dTDP-L-Rha biosynthesis, Glc-1P => dTDP-L-Rha (M00793)
